One subsystem of TK_10_Zielinski_2017_core (PhysiCelldFBA/dfba_sbml_models), a genome-scale metabolic model of Homo sapiens: 15 reactions and 14 genes.
The model file names no subsystems; reactions are grouped by the subsystem or pathway that their identifiers have in BiGG, VMH, KEGG or MetaCyc, so a group may be only a fragment of its pathway.

reaction | equation | compartment | EC | gene rule | PMID
C-4 sterol methyl oxidase (4,4-dimethylzymosterol) | 4,4-dimethylzymosterol + 3 H+ + 3 NADPH + 3 O2 => 4-Methylzymosterol intermediate 1 + 4 H2O + 3 NADP+ | endoplasmic reticulum | - | MSMO1 | -
C-3 sterol dehydrogenase (4-methylzymosterol) | 4-Methylzymosterol intermediate 1 + NADP+ => 4-Methylzymosterol intermediate 2 + CO2 + H+ + NADPH | endoplasmic reticulum | - | NSDHL | -
C-4 methyl sterol oxidase | 4-Methylzymosterol intermediate 2 + NADP+ + O2 => CO2 + H+ + NADPH + zymosterol intermediate 2 | endoplasmic reticulum | - | NSDHL | -
C-3 sterol keto reductase (zymosterol) | H+ + NADPH + zymosterol intermediate 2 => NADP+ + zymosterol | endoplasmic reticulum | - | HSD17B4 | -
3-beta-hydroxysteroid-delta(8),delta(7)-isomerase | zymosterol => Cholesta-7,24-dien-3beta-ol | endoplasmic reticulum | 5.3.3.5 | EBP | -
24-dehydrocholesterol reductase [Precursor] | Cholesta-7,24-dien-3beta-ol + FADH2 + H+ => FAD + 5alpha-Cholest-7-en-3beta-ol | endoplasmic reticulum | - | DHCR24 | -
Lathosterol oxidase | H+ + 5alpha-Cholest-7-en-3beta-ol + NADPH + O2 => 7-Dehydrocholesterol + 2 H2O + NADP+ | endoplasmic reticulum | 1.14.21.6 | SC5D | -
7-dehydrocholesterol reductase | 7-Dehydrocholesterol + H+ + NADPH => Cholesterol + NADP+ | endoplasmic reticulum | 1.3.1.21 | DHCR7 | -
sterol O-acyltransferase (acyl-Coenzyme A: cholesterol acyltransferase) 1 | R group 1 Coenzyme A homo sapiens + Cholesterol => CoA + cholesterol ester | endoplasmic reticulum | - | SOAT1 | -
dimethylallyltranstransferase | Dimethylallyl diphosphate + Isopentenyl diphosphate => Geranyl diphosphate + Diphosphate | peroxisome | 2.5.1.1 | FDPS | -
geranyltranstransferase | Geranyl diphosphate + Isopentenyl diphosphate => Farnesyl diphosphate + Diphosphate | peroxisome | 2.5.1.10 | FDPS | -
hydroxymethylglutaryl-CoA lyase | Hydroxymethylglutaryl-CoA => Acetoacetate + Acetyl-CoA | mitochondrion | 4.1.3.4 | HMGCL or HMGCLL1 | -
cytochrome P450 lanosterol 14-alpha-demethylase | 2 H+ + Lanosterol + 3 NADPH + 3 O2 => 4,4-dimethylcholesta-8,14,24-trienol + Formate + 4 H2O + 3 NADP+ | endoplasmic reticulum | - | CYP51A1 | -
Squalene synthase | 2 Farnesyl diphosphate + H+ + NADPH => NADP+ + 2 Diphosphate + Squalene | endoplasmic reticulum | 2.5.1.21 | FDFT1 | -
Squalene epoxidase, endoplasmic reticular (NADP) | H+ + NADPH + O2 + Squalene => (S)-Squalene-2,3-epoxide + H2O + NADP+ | endoplasmic reticulum | 1.14.13.132, 1.14.14.17, 1.14.99.7 | SQLE | -

Subsystem: Cholesterol metabolism